Pyrimidine synthesis in Escherichia coli STEC H 1 8
Subsystem of AGORA2 Escherichia coli STEC H 1 8, a genome-scale metabolic model of Escherichia coli STEC H 1 8, version 2.01. It holds 23 reactions and 17 genes.

- 2 ATP + L-glutamine + H2O + Bicarbonate → 2 ADP + Carbamoyl phosphate + L-glutamate + 2 H+ + phosphate in the cytosol. Carbamoyl-Phosphate Synthase (Glutamine-Hydrolysing) (EC 6.3.5.5), encoded by 754088.3.5369_4.peg or 754088.3.5370_1.peg. Rhea 18636; KEGG R00575; MetaNetX MNXR96485.
- L-aspartate + Carbamoyl phosphate → N-Carbamoyl-L-aspartate + H+ + phosphate in the cytosol. aspartate carbamoyltransferase (EC 2.1.3.2), encoded by 754088.3.5188_5.peg. Rhea 20016; KEGG R01397; MetaNetX MNXR96080.
- (S)-dihydroorotate + H2O ⇌ N-Carbamoyl-L-aspartate + H+ in the cytosol. Dihydroorotase (EC 3.5.2.3), encoded by 754088.3.1297_6.peg. Rhea 24299; KEGG R01993; MetaNetX MNXR97428.
- ATP + L-glutamine + H2O + UTP → ADP + CTP + L-glutamate + 2 H+ + phosphate in the cytosol. CTP Synthase (Glutamine) (EC 6.3.4.2), encoded by 754088.3.3422_19.peg. Rhea 26429; KEGG R00573; MetaNetX MNXR96945.
- (S)-dihydroorotate + Ubiquinone-8 → Orotate + Ubiquinol-8 in the cytosol. dihydoorotic acid dehydrogenase (quinone8) (EC 1.3.5.2), encoded by 754088.3.1086_12.peg. MetaNetX MNXR68704.
- Orotate + 5-Phospho-alpha-D-ribose 1-diphosphate → Orotidine 5-phosphate + Diphosphate in the cytosol. Orotidine-5-phosphate pyrophosphate phosphoribosyltransferase (EC 2.4.2.10), encoded by 754088.3.4390_13.peg. MetaNetX MNXR69599.
- H+ + Orotidine 5-phosphate → CO2 + UMP in the cytosol. Orotidine-5-Phosphate Decarboxylase (EC 4.1.1.23), encoded by 754088.3.1869_14.peg. Rhea 11599; KEGG R00965; MetaNetX MNXR102190.
- (S)-dihydroorotate + Menaquinone 8 → Menaquinol 8 + Orotate in the cytosol. dihydroorotic acid (menaquinone-8) (EC 1.3.5.2), encoded by 754088.3.1086_12.peg. MetaNetX MNXR26702.
- ATP + Uridine → ADP + H+ + UMP in the cytosol. Uridine Kinase (ATP:Uridine) (EC 2.7.1.213, 2.7.1.48), encoded by ECSTECH18_RS17045. KEGG R00964; MetaNetX MNXR105162.
- Cytidine + dCTP → CMP + dCDP + H+ in the cytosol. cytidine kinase (dCTP:Cytidine) (EC 2.7.1.48), encoded by ECSTECH18_RS17045. MetaNetX MNXR73903.
- Cytidine + dUTP → CMP + dUDP + H+ in the cytosol. cytidine kinase (dUTP:Cytidine) (EC 2.7.1.48), encoded by ECSTECH18_RS17045. MetaNetX MNXR73904.
- Cytidine + dATP → CMP + dADP + H+ in the cytosol. cytidine kinase (dATP:Cytidine) (EC 2.7.1.48), encoded by ECSTECH18_RS17045. MetaNetX MNXR59265.
- Cytidine + dGTP → CMP + dGDP + H+ in the cytosol. cytidine kinase (dGTP:Cytidine) (EC 2.7.1.48), encoded by ECSTECH18_RS17045. MetaNetX MNXR73843.
- Cytidine + dTTP → CMP + dTDP + H+ in the cytosol. cytidine kinase (dTTP:Cytidine) (EC 2.7.1.48), encoded by ECSTECH18_RS17045. MetaNetX MNXR73844.
- GTP + Uridine → GDP + H+ + UMP in the cytosol. uridine kinase (GTP:Uridine) (EC 2.7.1.48), encoded by ECSTECH18_RS17045. KEGG R00968; MetaNetX MNXR105163.
- ITP(3-) + Uridine → H+ + IDP(3-) + UMP in the cytosol. uridine kinase (ITP:Uridine) (EC 2.7.1.48), encoded by ECSTECH18_RS17045. KEGG R00970; MetaNetX MNXR105164.
- Uridine + UTP → H+ + UDP + UMP in the cytosol. uridine kinase (UTP:Uridine) (EC 2.7.1.48), encoded by ECSTECH18_RS17045. MetaNetX MNXR73712.
- dCTP + Uridine → dCDP + H+ + UMP in the cytosol. uridine kinase (dCTP:Uridine) (EC 2.7.1.48), encoded by ECSTECH18_RS17045. MetaNetX MNXR73895.
- dUTP + Uridine → dUDP + H+ + UMP in the cytosol. uridine kinase (dUTP:Uridine) (EC 2.7.1.48), encoded by ECSTECH18_RS17045. MetaNetX MNXR73896.
- dATP + Uridine → dADP + H+ + UMP in the cytosol. uridine kinase (dATP:Uridine) (EC 2.7.1.48), encoded by ECSTECH18_RS17045. MetaNetX MNXR59266.
- dGTP + Uridine → dGDP + H+ + UMP in the cytosol. uridine kinase (dGTP:Uridine) (EC 2.7.1.48), encoded by ECSTECH18_RS17045. MetaNetX MNXR73814.
- dTTP + Uridine → dTDP + H+ + UMP in the cytosol. uridine kinase (dTTP:Uridine) (EC 2.7.1.48), encoded by ECSTECH18_RS17045. MetaNetX MNXR73845.
- alpha-D-Ribose 5-phosphate + uracil ⇌ H2O + Pseudouridine 5-phosphate in the cytosol. yUMP synthetase (EC 4.2.1.70), encoded by (ECSTECH18_RS22880 and ECSTECH18_RS09980) or (ECSTECH18_RS02480 and ECSTECH18_RS02230 and ECSTECH18_RS16055 and ECSTECH18_RS16270 and ECSTECH18_RS17680 and ECSTECH18_RS00970). MetaNetX MNXR70083.